blankName (saracardoso/Metabolic_Models): Riboflavin metabolism
Organism: Homo sapiens
6 reactions and 13 genes.

1. MAR06509, EC 3.6.1.9, 3.6.1.18
   FAD + H2O => AMP + FMN + 2 H+  (cytosol)
   Genes: ENPP3 or ENPP1
   Evidence: PMID 11579996, 11946484, 1315502, 5636362, 8881717, 9211338 Closed in the default model.

2. MAR06507, EC 3.1.3.2
   FMN + H2O => Pi + riboflavin  (cytosol)
   Genes: ACP3 or ACP5 or ACP4 or ACP1 or PXYLP1 or ACP6 or ACP7
   Evidence: PMID 12623014, 14630025 Closed in the default model.

3. MAR06506, EC 2.7.1.26
   ATP + riboflavin => ADP + FMN + H+  (cytosol)
   Genes: RFK
   Evidence: PMID 12623014, 14630025

4. MAR06508, EC 2.7.7.2
   ATP + FMN + H+ => FAD + PPi  (cytosol)
   Genes: FLAD1 or LENEP
   Evidence: PMID 16643857, 2157358, 6298797

5. MAR06510, EC 1.5.1.38
   FAD + H+ + NADH => FADH2 + NAD+  (cytosol)
   Evidence: PMID 10620517 Closed in the default model.

6. MAR06511, EC 1.5.1.30
   FAD + H+ + NADPH => FADH2 + NADP+  (cytosol)
   Genes: BLVRB
   Evidence: PMID 10620517